Lactobacillus salivarius strain KLW009 (Tjmoutinho/Lactobacillus): Reactions with no subsystem (part 2 of 2)
Organism: Ligilactobacillus salivarius
276 reactions and 205 genes.

reaction | equation | compartment | EC | gene rule | PMID
rxn00546_c: D-Mannitol-1-phosphate:NAD+ 5-oxidoreductase | NAD + D-mannitol-1-phosphate <-> NADH + H+ + D-fructose-6-phosphate | cytosol | 1.1.1.17 | 1624__SBML_DOTcSBML_DOT__peg_._1530 or 1624__SBML_DOTcSBML_DOT__peg_._1530 | -
rxn00559_c: D-mannose-6-phosphate aldose-ketose-isomerase | D-mannose-6-phosphate <-> D-fructose-6-phosphate | cytosol | 5.3.1.8 | 1624__SBML_DOTcSBML_DOT__peg_._1525 | -
rxn00558_c: D-glucose-6-phosphate aldose-ketose-isomerase | D-glucose-6-phosphate <-> D-fructose-6-phosphate | cytosol | 5.3.1.9 | 1624__SBML_DOTcSBML_DOT__peg_._1145 | -
rxn03462_c: Gal-beta1->3GalNAc-beta1->4Gal-beta1->4Glc-beta1->1'Cer galactohydrolase | H2O + GA1 <-> Galactose + GA2 | cytosol | 3.2.1.23 | 1624__SBML_DOTcSBML_DOT__peg_._1512 | -
rxn05814_c: ATP:nucleoside-phosphate phosphotransferase | ATP + Nucleoside phosphate <-> ADP + NDP | cytosol | 2.7.4.4 | 1624__SBML_DOTcSBML_DOT__peg_._533 | -
rxn10317_c: myristoyl-lipoteichoic acid synthesis (n=24), unlinked, D-alanine substituted | 24 ATP + 24 D-Alanine + Myristoyllipoteichoic acid (n=24), linked, unsubstituted -> 24 PPi + 24 AMP + 50 H+ + Myristoyllipoteichoic acid (n=24), linked, D-alanine substituted | cytosol | - | 1624__SBML_DOTcSBML_DOT__peg_._1648 | -
rxn00953_c: L-Serine hydro-lyase (adding homocysteine) | L-Serine + Homocysteine <-> H2O + Cystathionine | cytosol | 4.2.1.22 | 1624__SBML_DOTcSBML_DOT__peg_._20 or 1624__SBML_DOTcSBML_DOT__peg_._20 | -
rxn08296_c: diacylglycerol kinase (n-C14:1) | ATP + 1,2-Diacyl-sn-glycerol ditetradec-7-enoyl <-> ADP + 1,2-ditetradec-7-enoyl-sn-glycerol 3-phosphate | cytosol | 2.7.1.107 | 1624__SBML_DOTcSBML_DOT__peg_._1641 | -
rxn08308_c: CDP-diacylglycerol synthetase (n-C14:1) | CTP + 1,2-ditetradec-7-enoyl-sn-glycerol 3-phosphate <-> PPi + H+ + CDP-1,2-ditetradec-7-enoylglycerol | cytosol | 2.7.7.41 | 1624__SBML_DOTcSBML_DOT__peg_._889 | -
rxn05733_c: O3-acetyl-L-serine:thiosulfate 2-amino-2-carboxyethyltransferase (reducing, L-cysteine-forming) | H2S2O3 + O-Acetyl-L-serine + trdrd -> Acetate + H+ + Sulfite + L-Cysteine + trdox | cytosol | 2.5.1.47, 2.5.1.49 | 1624__SBML_DOTcSBML_DOT__peg_._1631 | -
rxn03015_c: thiomorpholine-3-carboxylate:NADP+ 5,6-oxidoreductase | NADP + Thiomorpholine 3-carboxylate <-> NADPH + H+ + 3,4-Dehydrothiomorpholine-3-carboxylate | cytosol | 1.5.1.25 | 1624__SBML_DOTcSBML_DOT__peg_._1829 | -
rxn03014_c: thiomorpholine-3-carboxylate:NAD+ 5,6-oxidoreductase | NAD + Thiomorpholine 3-carboxylate <-> NADH + H+ + 3,4-Dehydrothiomorpholine-3-carboxylate | cytosol | 1.5.1.25 | 1624__SBML_DOTcSBML_DOT__peg_._1829 | -
rxn08583_c: galactosyltransferase I (LPS core synthesis) | UDP-glucose + glucosyl-inner core oligosaccharide lipid A <-> UDP + galactosyl-glucosyl-inner core oligosaccharide lipid A | cytosol | - | 1624__SBML_DOTcSBML_DOT__peg_._1429 | -
rxn08976_c: quinone reductase | NADH + H+ + 2-Demethylmenaquinone 8 -> NAD + 2-Demethylmenaquinol 8 | cytosol | 1.6.5.2, 1.6.5.3 | 1624__SBML_DOTcSBML_DOT__peg_._1884 or 1624__SBML_DOTcSBML_DOT__peg_._1992 or 1624__SBML_DOTcSBML_DOT__peg_._418 | -
rxn03185_c: rxn03185 | CMP-N-acetylneuraminate + GD1a <-> CMP + H+ + GT1b | cytosol | 2.4.99.8 | 1624__SBML_DOTcSBML_DOT__peg_._943 | -
rxn02687_c: rxn02687 | NAD + (R)-Mandelate <-> NADH + H+ + Benzoylformate | cytosol | 1.1.1.379, 1.2.1.- | 1624__SBML_DOTcSBML_DOT__peg_._1743 | -
rxn02703_c: ATP:sedoheptulose 1-phosphotransferase | ATP + Volemulose <-> ADP + Sedoheptulose 1-phosphate | cytosol | 2.7.1.3 | 1624__SBML_DOTcSBML_DOT__peg_._1317 | -
rxn08521_c: reduced-riboflavin:NAD+ oxidoreductase | NADH + 2 H+ + Riboflavin <-> NAD + Reduced riboflavin | cytosol | 1.5.1.30, 1.5.1.41 | 1624__SBML_DOTcSBML_DOT__peg_._946 | -
rxn02113_c: 2-Acetolactate carboxy-lyase | H+ + ALCTT -> CO2 + ACTN | cytosol | 4.1.1.5 | 1624__SBML_DOTcSBML_DOT__peg_._1611 | -
rxn10060_c: NAD kinase (dTTP) | NAD + TTP <-> NADP + H+ + dTDP | cytosol | 2.7.1.23 | 1624__SBML_DOTcSBML_DOT__peg_._1380 | -
rxn12638_c: methionyl aminopeptidase | H2O + gly-pro-L -> Glycine + L-Proline | cytosol | - | 1624__SBML_DOTcSBML_DOT__peg_._1674 or 1624__SBML_DOTcSBML_DOT__peg_._169 | -
rxn08792_c: lactate oxidation | L-Lactate + Ubiquinone-8 -> Pyruvate + Ubiquinol-8 | cytosol | 1.1.2.3 | 1624__SBML_DOTcSBML_DOT__peg_._1269 or 1624__SBML_DOTcSBML_DOT__peg_._306 or 1624__SBML_DOTcSBML_DOT__peg_._639 | -
rxn02185_c: 2-Acetolactate pyruvate-lyase (carboxylating) | TPP + ALCTT <-> Pyruvate + 2-Hydroxyethyl-ThPP | cytosol | 2.2.1.6 | 1624__SBML_DOTcSBML_DOT__peg_._1612 | -
rxn04675_c: menaquinone biosynthesis protein-related | CO2 + Pyruvate + SHCHC -> 2-Oxoglutarate + H+ + Isochorismate | cytosol | 2.5.1.64, 4.1.1.71, 4.1.3.- | - | -
rxn10256_c: isopentadecanoyl-Diacylglycerol kinase | ATP + 1,2-Diisopentadecanoyl-sn-glycerol <-> ADP + 1,2-diisopentadecanoyl-sn-glycerol 3-phosphate | cytosol | 2.7.1.107 | 1624__SBML_DOTcSBML_DOT__peg_._1641 | -
rxn10223_c: isopentadecanoyl-phosphatidate cytidylyltransferase | CTP + 1,2-diisopentadecanoyl-sn-glycerol 3-phosphate <-> PPi + H+ + CDP-1,2-diisopentadecanoylglycerol | cytosol | 2.7.7.41 | 1624__SBML_DOTcSBML_DOT__peg_._889 | -
rxn03848_c: Biuret amidohydrolase | H2O + H+ + Biuret <-> CO2 + NH3 + Urea | cytosol | 3.5.1.84 | 1624__SBML_DOTcSBML_DOT__peg_._1896 or 1624__SBML_DOTcSBML_DOT__peg_._638 | -
rxn08300_c: diacylglycerol kinase (n-C18:1) | ATP + 1,2-Diacyl-sn-glycerol dioctadec-11-enoyl <-> ADP + 1,2-dioctadec-11-enoyl-sn-glycerol 3-phosphate | cytosol | 2.7.1.107 | 1624__SBML_DOTcSBML_DOT__peg_._1641 | -
rxn08312_c: CDP-diacylglycerol synthetase (n-C18:1) | CTP + 1,2-dioctadec-11-enoyl-sn-glycerol 3-phosphate <-> PPi + H+ + CDP-1,2-dioctadec-11-enoylglycerol | cytosol | 2.7.7.41 | 1624__SBML_DOTcSBML_DOT__peg_._889 | -
rxn08297_c: diacylglycerol kinase (n-C16:0) | ATP + 1,2-Diacyl-sn-glycerol dihexadecanoyl <-> ADP + 1,2-dihexadecanoyl-sn-glycerol 3-phosphate | cytosol | 2.7.1.107 | 1624__SBML_DOTcSBML_DOT__peg_._1641 | -
rxn08309_c: CDP-diacylglycerol synthetase (n-C16:0) | CTP + 1,2-dihexadecanoyl-sn-glycerol 3-phosphate <-> PPi + H+ + CDP-1,2-dihexadecanoylglycerol | cytosol | 2.7.7.41 | 1624__SBML_DOTcSBML_DOT__peg_._889 | -
rxn10322_c: isopentadecanoyl-lipoteichoic acid synthesis (n=24), unlinked, D-alanine substituted | 24 ATP + 24 D-Alanine + Isopentadecanoyllipoteichoic acid (n=24), linked, unsubstituted -> 24 PPi + 24 AMP + 48 H+ + Isopentadecanoyllipoteichoic acid (n=24), linked, D-alanine substituted | cytosol | - | 1624__SBML_DOTcSBML_DOT__peg_._1648 | -
rxn05450_c: 14-methyl-trans-pentadec-2-enoyl-ACP:NAD+ oxidoreductase (A-specific) | NADH + H+ + 14-methyl-trans-pentadec-2-enoyl-ACP -> NAD + 14-methyl-pentadecanoyl-ACP | cytosol | 1.3.1.0 | 1624__SBML_DOTcSBML_DOT__peg_._792 | -
rxn03406_c: Undecaprenyl-diphospho-N-acetylmuramoyl-(N-acetylglucosamine)- | ATP + NH3 + Undecaprenyl-diphospho-N-acetylmuramoyl-(N-acetylglucosamine)-L-alanyl-D-glutamyl-L-lysyl-D-alanyl-D-alanine -> ADP + Phosphate + H+ + Undecaprenyl-diphospho-N-acetylmuramoyl-(N-acetylglucosamine)-L-alanyl-D-glutaminyl-L-lysyl-D-alanyl-D-alanine | cytosol | 6.3.1.2 | 1624__SBML_DOTcSBML_DOT__peg_._922 | -
rxn05448_c: 10-methyl-trans-undec-2-enoyl-ACP:NAD+ oxidoreductase (A-specific) | NADH + H+ + 10-methyl-trans-undec-2-enoyl-ACP -> NAD + 10-methyl-undecanoyl-ACP | cytosol | 1.3.1.0 | 1624__SBML_DOTcSBML_DOT__peg_._792 | -
rxn05425_c: 10-methyl-undecanoyl-ACP:malonyl-[acyl-carrier-protein] C-acyltransferase (decarboxylating) | Malonyl-acyl-carrierprotein- + 10-methyl-undecanoyl-ACP -> CO2 + ACP + 12-methyl-3-oxo-tridecanoyl-ACP | cytosol | 2.3.1.0 | (1624__SBML_DOTcSBML_DOT__peg_._782 or 1624__SBML_DOTcSBML_DOT__peg_._976) and 1624__SBML_DOTcSBML_DOT__peg_._786 | -
rxn05446_c: 6-methyl-trans-hept-2-enoyl-ACP:NAD+ oxidoreductase (A-specific) | NADH + H+ + 6-methyl-trans-hept-2-enoyl-ACP -> NAD + 6-methyl-heptanoyl-ACP | cytosol | 1.3.1.0 | 1624__SBML_DOTcSBML_DOT__peg_._792 | -
rxn05417_c: 6-methyl-heptanoyl-ACP:malonyl-[acyl-carrier-protein] C-acyltransferase (decarboxylating) | Malonyl-acyl-carrierprotein- + 6-methyl-heptanoyl-ACP -> CO2 + ACP + 8-methyl-3-oxo-nonanoyl-ACP | cytosol | 2.3.1.0 | (1624__SBML_DOTcSBML_DOT__peg_._782 or 1624__SBML_DOTcSBML_DOT__peg_._976) and 1624__SBML_DOTcSBML_DOT__peg_._786 | -
rxn09562_c: guanylate kinase (GMP:dATP) | H+ + dATP + GMP <-> GDP + dADP | cytosol | - | 1624__SBML_DOTcSBML_DOT__peg_._533 | -
rxn03282_c: rxn03282 | NAD + 5beta-Cholestane-3alpha,7alpha,26-triol <-> NADH + H+ + 3alpha,7alpha-Dihydroxy-5beta-cholestan-26-al | cytosol | 1.1.1.1 | 1624__SBML_DOTcSBML_DOT__peg_._1634 or 1624__SBML_DOTcSBML_DOT__peg_._450 | -
rxn13784_c: RNA transcription | -> RNA transcription | cytosol | - | 1624__SBML_DOTcSBML_DOT__peg_._1226 and 1624__SBML_DOTcSBML_DOT__peg_._1227 and 1624__SBML_DOTcSBML_DOT__peg_._1259 and 1624__SBML_DOTcSBML_DOT__peg_._2077 and 1624__SBML_DOTcSBML_DOT__peg_._36 and 1624__SBML_DOTcSBML_DOT__peg_._37 and 1624__SBML_DOTcSBML_DOT__peg_._377 and 1624__SBML_DOTcSBML_DOT__peg_._549 and 1624__SBML_DOTcSBML_DOT__peg_._884 | -
rxn02379_c: alpha-D-Hexose 1-phosphate 1,6-phosphomutase | alpha-D-Hexose 1-phosphate <-> alpha-D-Hexose 6-phosphate | cytosol | 5.4.2.2 | 1624__SBML_DOTcSBML_DOT__peg_._1355 | -
rxn01133_c: Acetyl-CoA:maltose O-acetyltransferase | Acetyl-CoA + Maltose -> CoA + Acetyl-maltose | cytosol | 2.3.1.79 | 1624__SBML_DOTcSBML_DOT__peg_._2052 | -
rxn10321_c: isotetradecanoyl-lipoteichoic acid synthesis (n=24), unlinked, D-alanine substituted | 24 ATP + 24 D-Alanine + Isotetradecanoyllipoteichoic acid (n=24), linked, unsubstituted -> 24 PPi + 24 AMP + 48 H+ + Isotetradecanoyllipoteichoic acid (n=24), linked, D-alanine substituted | cytosol | - | 1624__SBML_DOTcSBML_DOT__peg_._1648 | -
rxn12643_c: aminopeptidase | H2O + Ala-Leu -> L-Alanine + L-Leucine | cytosol | 3.4.13.18 | 1624__SBML_DOTcSBML_DOT__peg_._1674 or 1624__SBML_DOTcSBML_DOT__peg_._169 | -
rxn05872_c: Secondary_alcohol:NAD+ oxidoreductase | NAD + Secondary alcohol <-> NADH + H+ + Ketone | cytosol | 1.1.1.1 | 1624__SBML_DOTcSBML_DOT__peg_._1634 or 1624__SBML_DOTcSBML_DOT__peg_._450 | -
rxn13782_c: Protein biosynthesis | -> Protein biosynthesis | cytosol | - | (1624__SBML_DOTcSBML_DOT__peg_._390 or 1624__SBML_DOTcSBML_DOT__peg_._415) and (1624__SBML_DOTcSBML_DOT__peg_._932 or 1624__SBML_DOTcSBML_DOT__peg_._962) and 1624__SBML_DOTcSBML_DOT__peg_._1172 and 1624__SBML_DOTcSBML_DOT__peg_._1176 and 1624__SBML_DOTcSBML_DOT__peg_._1186 and 1624__SBML_DOTcSBML_DOT__peg_._1187 and 1624__SBML_DOTcSBML_DOT__peg_._1189 and 1624__SBML_DOTcSBML_DOT__peg_._1249 and 1624__SBML_DOTcSBML_DOT__peg_._1251 and 1624__SBML_DOTcSBML_DOT__peg_._1258 and 1624__SBML_DOTcSBML_DOT__peg_._1276 and 1624__SBML_DOTcSBML_DOT__peg_._1281 and 1624__SBML_DOTcSBML_DOT__peg_._1480 and 1624__SBML_DOTcSBML_DOT__peg_._1551 and 1624__SBML_DOTcSBML_DOT__peg_._1552 and 1624__SBML_DOTcSBML_DOT__peg_._1592 and 1624__SBML_DOTcSBML_DOT__peg_._1593 and 1624__SBML_DOTcSBML_DOT__peg_._1609 and 1624__SBML_DOTcSBML_DOT__peg_._1659 and 1624__SBML_DOTcSBML_DOT__peg_._1693 and 1624__SBML_DOTcSBML_DOT__peg_._1704 and 1624__SBML_DOTcSBML_DOT__peg_._176 and 1624__SBML_DOTcSBML_DOT__peg_._181 and 1624__SBML_DOTcSBML_DOT__peg_._1976 and 1624__SBML_DOTcSBML_DOT__peg_._2074 and 1624__SBML_DOTcSBML_DOT__peg_._2075 and 1624__SBML_DOTcSBML_DOT__peg_._211 and 1624__SBML_DOTcSBML_DOT__peg_._353 and 1624__SBML_DOTcSBML_DOT__peg_._370 and 1624__SBML_DOTcSBML_DOT__peg_._371 and 1624__SBML_DOTcSBML_DOT__peg_._376 and 1624__SBML_DOTcSBML_DOT__peg_._378 and 1624__SBML_DOTcSBML_DOT__peg_._379 and 1624__SBML_DOTcSBML_DOT__peg_._380 and 1624__SBML_DOTcSBML_DOT__peg_._384 and 1624__SBML_DOTcSBML_DOT__peg_._385 and 1624__SBML_DOTcSBML_DOT__peg_._386 and 1624__SBML_DOTcSBML_DOT__peg_._387 and 1624__SBML_DOTcSBML_DOT__peg_._388 and 1624__SBML_DOTcSBML_DOT__peg_._389 and 1624__SBML_DOTcSBML_DOT__peg_._391 and 1624__SBML_DOTcSBML_DOT__peg_._392 and 1624__SBML_DOTcSBML_DOT__peg_._393 and 1624__SBML_DOTcSBML_DOT__peg_._394 and 1624__SBML_DOTcSBML_DOT__peg_._395 and 1624__SBML_DOTcSBML_DOT__peg_._396 and 1624__SBML_DOTcSBML_DOT__peg_._397 and 1624__SBML_DOTcSBML_DOT__peg_._398 and 1624__SBML_DOTcSBML_DOT__peg_._399 and 1624__SBML_DOTcSBML_DOT__peg_._400 and 1624__SBML_DOTcSBML_DOT__peg_._401 and 1624__SBML_DOTcSBML_DOT__peg_._402 and 1624__SBML_DOTcSBML_DOT__peg_._403 and 1624__SBML_DOTcSBML_DOT__peg_._404 and 1624__SBML_DOTcSBML_DOT__peg_._503 and 1624__SBML_DOTcSBML_DOT__peg_._505 and 1624__SBML_DOTcSBML_DOT__peg_._537 and 1624__SBML_DOTcSBML_DOT__peg_._543 and 1624__SBML_DOTcSBML_DOT__peg_._554 and 1624__SBML_DOTcSBML_DOT__peg_._560 and 1624__SBML_DOTcSBML_DOT__peg_._626 and 1624__SBML_DOTcSBML_DOT__peg_._627 and 1624__SBML_DOTcSBML_DOT__peg_._666 and 1624__SBML_DOTcSBML_DOT__peg_._679 and 1624__SBML_DOTcSBML_DOT__peg_._713 and 1624__SBML_DOTcSBML_DOT__peg_._714 and 1624__SBML_DOTcSBML_DOT__peg_._715 and 1624__SBML_DOTcSBML_DOT__peg_._762 and 1624__SBML_DOTcSBML_DOT__peg_._897 and 1624__SBML_DOTcSBML_DOT__peg_._898 and 1624__SBML_DOTcSBML_DOT__peg_._920 and 1624__SBML_DOTcSBML_DOT__peg_._957 and 1624__SBML_DOTcSBML_DOT__peg_._958 and 1624__SBML_DOTcSBML_DOT__peg_._966 and 1624__SBML_DOTcSBML_DOT__peg_._967 | -
rxn10258_c: isohexadecanoyl-Diacylglycerol kinase | ATP + 1,2-Diisohexadecanoyl-sn-glycerol <-> ADP + 1,2-diisohexadecanoyl-sn-glycerol 3-phosphate | cytosol | 2.7.1.107 | 1624__SBML_DOTcSBML_DOT__peg_._1641 | -
rxn10225_c: isohexadecanoyl-phosphatidate cytidylyltransferase | CTP + 1,2-diisohexadecanoyl-sn-glycerol 3-phosphate <-> PPi + H+ + CDP-1,2-diisohexadecanoylglycerol | cytosol | 2.7.7.41 | 1624__SBML_DOTcSBML_DOT__peg_._889 | -
rxn10316_c: palmitoyl-lipoteichoic acid synthesis (n=24), unlinked, D-alanine substituted | 24 ATP + 24 D-Alanine + Palmitoyllipoteichoic acid (n=24), linked, unsubstituted -> 24 PPi + 24 AMP + 48 H+ + Palmitoyllipoteichoic acid (n=24), linked, D-alanine substituted | cytosol | - | 1624__SBML_DOTcSBML_DOT__peg_._1648 | -
rxn10324_c: isohexadecanoyl-lipoteichoic acid synthesis (n=24), unlinked, D-alanine substituted | 24 ATP + 24 D-Alanine + Isohexadecanoyllipoteichoic acid (n=24), linked, unsubstituted -> 24 PPi + 24 AMP + 48 H+ + Isohexadecanoyllipoteichoic acid (n=24), linked, D-alanine substituted | cytosol | - | 1624__SBML_DOTcSBML_DOT__peg_._1648 | -
rxn02737_c: UDPglucosamine 4-epimerase | UDP-glucosamine <-> UDP-galactosamine | cytosol | 5.1.3.16 | 1624__SBML_DOTcSBML_DOT__peg_._1624 or 1624__SBML_DOTcSBML_DOT__peg_._1825 or 1624__SBML_DOTcSBML_DOT__peg_._493 | -
rxn01103_c: 3-Phospho-D-glyceroyl phosphate phosphohydrolase | H2O + 1,3-Bisphospho-D-glycerate -> Phosphate + H+ + 3-Phosphoglycerate | cytosol | 3.6.1.7 | 1624__SBML_DOTcSBML_DOT__peg_._954 | -
rxn08025_c: Arbutin 6-phosphate glucohydrolase | H2O + Arbutin-6P <-> D-glucose-6-phosphate + Quinol | cytosol | 3.2.1.86 | 1624__SBML_DOTcSBML_DOT__peg_._1407 or 1624__SBML_DOTcSBML_DOT__peg_._734 | -
rxn09992_c: 6-phospho-beta-glucosidase | H2O + Salicin-6P -> D-glucose-6-phosphate + Saligenin | cytosol | - | 1624__SBML_DOTcSBML_DOT__peg_._1407 or 1624__SBML_DOTcSBML_DOT__peg_._734 | -
rxn01754_c: ATP:erythritol 4-phosphotransferase | ATP + Phycite <-> ADP + D-Erythritol 4-phosphate | cytosol | 2.7.1.27 | 1624__SBML_DOTcSBML_DOT__peg_._1947 | -
rxn05460_c: 3-Oxooctodecanoyl-ACP:malonyl-[acyl-carrier-protein] C-acyltransferase (decarboxylating) | hexadecanoyl-acp + Malonyl-acyl-carrierprotein- -> CO2 + ACP + 3-Oxooctodecanoyl-ACP | cytosol | 2.3.1.0 | (1624__SBML_DOTcSBML_DOT__peg_._782 or 1624__SBML_DOTcSBML_DOT__peg_._976) and 1624__SBML_DOTcSBML_DOT__peg_._786 | -
rxn04132_c: rxn04132 | H2O + 5-Hydroxyisourate -> CO2 + H+ + (R)-Allantoin | cytosol | - | - | -
rxn02576_c: ATP:viomycin O-phosphotransferase | ATP + Viomycin <-> ADP + H+ + O-Phosphoviomycin | cytosol | 2.7.1.103 | 1624__SBML_DOTcSBML_DOT__peg_._1641 | -
rxn10257_c: anteisopentadecanoyl-Diacylglycerol kinase | ATP + 1,2-Dianteisopentadecanoyl-sn-glycerol <-> ADP + 1,2-dianteisopentadecanoyl-sn-glycerol 3-phosphate | cytosol | 2.7.1.107 | 1624__SBML_DOTcSBML_DOT__peg_._1641 | -
rxn10224_c: anteisopentadecanoyl-phosphatidate cytidylyltransferase | CTP + 1,2-dianteisopentadecanoyl-sn-glycerol 3-phosphate <-> PPi + H+ + CDP-1,2-dianteisopentadecanoylglycerol | cytosol | 2.7.7.41 | 1624__SBML_DOTcSBML_DOT__peg_._889 | -
rxn10323_c: anteisopentadecanoyl-lipoteichoic acid synthesis (n=24), unlinked, D-alanine substituted | 24 ATP + 24 D-Alanine + Anteisopentadecanoyllipoteichoic acid (n=24), linked, unsubstituted -> 24 PPi + 24 AMP + 47 H+ + Anteisopentadecanoyllipoteichoic acid (n=24), linked, D-alanine substituted | cytosol | - | 1624__SBML_DOTcSBML_DOT__peg_._1648 | -
rxn06197_c: ATP:protein-L-histidine N(pi)-phosphotransferase | ATP + Protein histidine <-> ADP + H+ + Protein N-pros-phosphohistidine | cytosol | 2.7.13.1 | 1624__SBML_DOTcSBML_DOT__peg_._1399 or 1624__SBML_DOTcSBML_DOT__peg_._1484 | -
rxn03380_c: L-Serine hydro-lyase (adding homocysteine) | L-Serine + Selenohomocysteine <-> H2O + Selenocystathionine | cytosol | 4.2.1.22 | 1624__SBML_DOTcSBML_DOT__peg_._20 | -
rxn06750_c: rxn06750 | CMP-N-acetylneuraminate + GM2 <-> CMP + H+ + GD2 | cytosol | 2.4.99.8 | 1624__SBML_DOTcSBML_DOT__peg_._943 | -
rxn05445_c: 4-methyl-trans-pent-2-enoyl-ACP:NAD+ oxidoreductase (A-specific) | NADH + H+ + 4-methyl-trans-pent-2-enoyl-ACP -> NAD + 4-methyl-pentanoyl-ACP | cytosol | 1.3.1.0 | 1624__SBML_DOTcSBML_DOT__peg_._792 | -
rxn05413_c: 4-methyl-pentanoyl-ACP:malonyl-[acyl-carrier-protein] C-acyltransferase (decarboxylating) | Malonyl-acyl-carrierprotein- + 4-methyl-pentanoyl-ACP -> CO2 + ACP + 6-methyl-3-oxo-heptanoyl-ACP | cytosol | 2.3.1.0 | (1624__SBML_DOTcSBML_DOT__peg_._782 or 1624__SBML_DOTcSBML_DOT__peg_._976) and 1624__SBML_DOTcSBML_DOT__peg_._786 | -
rxn05449_c: 12-methyl-trans-tridec-2-enoyl-ACP:NAD+ oxidoreductase (A-specific) | NADH + H+ + 12-methyl-trans-tridec-2-enoyl-ACP -> NAD + 12-methyl-tridecanoyl-ACP | cytosol | 1.3.1.0 | 1624__SBML_DOTcSBML_DOT__peg_._792 | -
rxn05429_c: 12-methyl-tridecanoyl-ACP:malonyl-[acyl-carrier-protein] C-acyltransferase (decarboxylating) | Malonyl-acyl-carrierprotein- + 12-methyl-tridecanoyl-ACP -> CO2 + ACP + 14-methyl-3-oxo-pentadecanoyl-ACP | cytosol | 2.3.1.0 | (1624__SBML_DOTcSBML_DOT__peg_._782 or 1624__SBML_DOTcSBML_DOT__peg_._976) and 1624__SBML_DOTcSBML_DOT__peg_._786 | -
rxn06870_c: [Protein]-L-serine epimerase | Protein serine <-> [Protein]-D-serine | cytosol | 5.1.1.16 | 1624__SBML_DOTcSBML_DOT__peg_._1576 | -
rxn00773_c: ADP:D-ribose-5-phosphate adenylyltransferase | ADP + ribose-5-phosphate <-> Phosphate + ADPribose | cytosol | 2.7.7.35 | 1624__SBML_DOTcSBML_DOT__peg_._347 | -
rxn06728_c: CMP-N-acetylneuraminate:alpha-N-acetylneuraminyl-2,3-beta-D-galactoside alpha-2,8-N-acetylneuraminyltransferase | CMP-N-acetylneuraminate + alpha-N-Acetylneuraminyl-2,3-beta-D-galactosyl-R <-> CMP + H+ + alpha-N-Acetylneuraminyl-2,8-alpha-N-acetylneuraminyl-2,3-beta-D- galactosyl-R | cytosol | 2.4.99.8 | 1624__SBML_DOTcSBML_DOT__peg_._943 | -
rxn03002_c: S-Methyl-3-phospho-1-thio-D-glycerate phosphohydrolase | H2O + S-Methyl-3-phospho-1-thio-D-glycerate <-> Phosphate + H+ + S-Methyl-1-thio-D-glycerate | cytosol | 3.1.3.14 | 1624__SBML_DOTcSBML_DOT__peg_._1831 | -
rxn02391_c: Lysolecithin 2,3-acylmutase | 3-Lysolecithin <-> 2-Lysolecithin | cytosol | 5.4.1.1 | 1624__SBML_DOTcSBML_DOT__peg_._121 or 1624__SBML_DOTcSBML_DOT__peg_._239 | -
rxn01480_c: 3-Hydroxy-2-methylpropanoate:NAD+ oxidoreductase | NAD + 3-Hydroxyisobutyrate <-> NADH + H+ + 3-Oxo-2-methylpropanoate | cytosol | 1.1.1.31 | 1624__SBML_DOTcSBML_DOT__peg_._1994 | -
rxn01241_c: Dihydrolipoamide:NAD+ oxidoreductase | NAD + Dihydrolipoamide <-> NADH + H+ + Lipoamide | cytosol | 1.8.1.4 | 1624__SBML_DOTcSBML_DOT__peg_._2007 or 1624__SBML_DOTcSBML_DOT__peg_._1405 | -
rxn08294_c: diacylglycerol kinase (n-C12:0) | ATP + 1,2-Diacyl-sn-glycerol didodecanoyl <-> ADP + 1,2-didodecanoyl-sn-glycerol 3-phosphate | cytosol | 2.7.1.107 | 1624__SBML_DOTcSBML_DOT__peg_._1641 | -
rxn08306_c: CDP-diacylglycerol synthetase (n-C12:0) | CTP + 1,2-didodecanoyl-sn-glycerol 3-phosphate <-> PPi + H+ + CDP-1,2-didodecanoylglycerol | cytosol | 2.7.7.41 | 1624__SBML_DOTcSBML_DOT__peg_._889 | -
rxn00608_c: 6-phospho-beta-D-glucosyl-(1->4)-D-glucose 6-phosphoglucohydrolase | H2O + cellobiose 6-phoshate -> D-Glucose + D-glucose-6-phosphate | cytosol | 3.2.1.86 | (1624__SBML_DOTcSBML_DOT__peg_._1407 or 1624__SBML_DOTcSBML_DOT__peg_._734) or (1624__SBML_DOTcSBML_DOT__peg_._1407 or 1624__SBML_DOTcSBML_DOT__peg_._734) | -
rxn05447_c: 8-methyl-trans-non-2-enoyl-ACP:NAD+ oxidoreductase (A-specific) | NADH + H+ + 8-methyl-trans-non-2-enoyl-ACP -> NAD + 8-methyl-nonanoyl-ACP | cytosol | 1.3.1.0 | 1624__SBML_DOTcSBML_DOT__peg_._792 | -
rxn05421_c: 8-methyl-nonanoyl-ACP:malonyl-[acyl-carrier-protein] C-acyltransferase (decarboxylating) | Malonyl-acyl-carrierprotein- + 8-methyl-nonanoyl-ACP -> CO2 + ACP + 10-methyl-3-oxo-undecanoyl-ACP | cytosol | 2.3.1.0 | (1624__SBML_DOTcSBML_DOT__peg_._782 or 1624__SBML_DOTcSBML_DOT__peg_._976) and 1624__SBML_DOTcSBML_DOT__peg_._786 | -
rxn03409_c: Undecaprenyl-diphospho-N-acetylmuramoyl-(N-acetylglucosamine)- | ATP + NH3 + Undecaprenyl-diphospho-N-acetylmuramoyl--N-acetylglucosamine-L-ala-D-glu-meso-2-6-diaminopimeloyl-D-ala-D-ala -> ADP + Phosphate + H+ + Undecaprenyl-diphospho-N-acetylmuramoyl-(N-acetylglucosamine)-L-alanyl-D-glutaminyl-meso-2,6-diaminopimeloyl-D-alanyl-D-alanine | cytosol | 6.3.1.2 | 1624__SBML_DOTcSBML_DOT__peg_._922 | -
rxn10052_c: adenylate kinase (Inorganic triphosphate) | AMP + Triphosphate <-> ADP + PPi | cytosol | - | 1624__SBML_DOTcSBML_DOT__peg_._382 | -
rxn04133_c: rxn04133 | H2O + 5-Hydroxyisourate -> CO2 + H+ + Allantoin | cytosol | - | - | -
rxn00231_c: Acetamide amidohydrolase | H2O + Acetamide -> NH3 + Acetate | cytosol | 3.5.1.4 | 1624__SBML_DOTcSBML_DOT__peg_._431 | -
rxn09296_c: hydrogen peroxide reductase (thioredoxin) | H2O2 + trdrd -> 2 H2O + trdox | cytosol | 1.11.1.- | Thioredoxin or Thioredoxin | -
rxn05464_c: trans-Octodec-2-enoyl-ACP:NAD+ oxidoreductase (A-specific) | NADH + H+ + trans-Octodec-2-enoyl-ACP -> NAD + Octodecanoyl-ACP | cytosol | 1.3.1.0 | 1624__SBML_DOTcSBML_DOT__peg_._792 | -
rxn10255_c: isotetradecanoyl-Diacylglycerol kinase | ATP + 1,2-Diisotetradecanoyl-sn-glycerol <-> ADP + 1,2-diisotetradecanoyl-sn-glycerol 3-phosphate | cytosol | 2.7.1.107 | 1624__SBML_DOTcSBML_DOT__peg_._1641 | -
rxn10222_c: isotetradecanoyl-phosphatidate cytidylyltransferase | CTP + 1,2-diisotetradecanoyl-sn-glycerol 3-phosphate <-> PPi + H+ + CDP-1,2-diisotetradecanoylglycerol | cytosol | 2.7.7.41 | 1624__SBML_DOTcSBML_DOT__peg_._889 | -
rxn06759_c: rxn06759 | CMP-N-acetylneuraminate + GM1 <-> CMP + H+ + GD1b | cytosol | 2.4.99.8 | 1624__SBML_DOTcSBML_DOT__peg_._943 | -
rxn08295_c: diacylglycerol kinase (n-C14:0) | ATP + 1,2-Diacyl-sn-glycerol ditetradecanoyl <-> ADP + 1,2-ditetradecanoyl-sn-glycerol 3-phosphate | cytosol | 2.7.1.107 | 1624__SBML_DOTcSBML_DOT__peg_._1641 | -
rxn08307_c: CDP-diacylglycerol synthetase (n-C14:0) | CTP + 1,2-ditetradecanoyl-sn-glycerol 3-phosphate <-> PPi + H+ + CDP-1,2-ditetradecanoylglycerol | cytosol | 2.7.7.41 | 1624__SBML_DOTcSBML_DOT__peg_._889 | -
rxn00905_c: 2-dehydropantoate formaldehyde-lyase (3-methyl-2-oxobutanoate-forming) | 2-Dehydropantoate <-> Formaldehyde + 3-Methyl-2-oxobutanoate | cytosol | 2.1.2.11, 4.1.2.12 | 1624__SBML_DOTcSBML_DOT__peg_._659 | -
rxn03618_c: formaldehyde:NAD+ oxidoreductase (mycothiol-formylating) | NAD + Formaldehyde + Mycothiol <-> NADH + H+ + S-Formylmycothiol | cytosol | 1.2.1.-, 1.2.1.66 | 1624__SBML_DOTcSBML_DOT__peg_._1743 | -
rxn08298_c: diacylglycerol kinase (n-C16:1) | ATP + 1,2-Diacyl-sn-glycerol dihexadec-9-enoyl <-> ADP + 1,2-dihexadec-9-enoyl-sn-glycerol 3-phosphate | cytosol | 2.7.1.107 | 1624__SBML_DOTcSBML_DOT__peg_._1641 | -
rxn08310_c: CDP-diacylglycerol synthetase (n-C16:1) | CTP + 1,2-dihexadec-9-enoyl-sn-glycerol 3-phosphate <-> PPi + H+ + CDP-1,2-dihexadec-9-enoylglycerol | cytosol | 2.7.7.41 | 1624__SBML_DOTcSBML_DOT__peg_._889 | -
rxn08843_c: Lysophospholipase L2 (2-acylglycerophosphoethanolamine, n-C18:0) | H+ + Glycerophosphoethanolamine + ocdca -> H2O + 2-Acyl-sn-glycero-3-phosphoethanolamine (n-C18:0) | cytosol | 3.1.1.5 | - | -
rxn09135_c: Phospholipase A1 (phosphatidylethanolamine, n-C18:0) (periplasm) | H+ + ocdca + 2-Acyl-sn-glycero-3-phosphoethanolamine (n-C18:0) -> H2O + phosphatidylethanolamine dioctadecanoyl | cytosol | 3.1.1.32 | - | -
rxn10283_c: isoheptadecanoyl-UDP-glucosyltransferase (monoglucosyl) | UDP-glucose + 1,2-Diisoheptadecanoyl-sn-glycerol -> UDP + Monoglucosyl-1,2 diisoheptadecanoylglycerol | cytosol | - | - | -
rxn10274_c: isoheptadecanoyl-UDP-glucosyltransferase (diglucosyl) | UDP-glucose + Monoglucosyl-1,2 diisoheptadecanoylglycerol -> UDP + Diglucosyl-1,2 diisoheptadecanoylglycerol | cytosol | - | - | -
rxn10292_c: isoheptadecanoyl-lipoteichoic acid synthesis (n=24), linked, unsubstituted | 24 CDPglycerol + Diglucosyl-1,2 diisoheptadecanoylglycerol -> 24 CMP + 24 H+ + Isoheptadecanoyllipoteichoic acid (n=24), linked, unsubstituted | cytosol | 2.7.8.12 | - | -
rxn10319_c: isoheptadecanoyl-lipoteichoic acid synthesis (n=24), unlinked, D-alanine substituted | 24 ATP + 24 D-Alanine + Isoheptadecanoyllipoteichoic acid (n=24), linked, unsubstituted -> 24 PPi + 24 AMP + 48 H+ + Isoheptadecanoyllipoteichoic acid (n=24), linked, D-alanine substituted | cytosol | - | 1624__SBML_DOTcSBML_DOT__peg_._1648 | -
rxn10301_c: isoheptadecanoyl-lipoteichoic acid synthesis (n=24), linked, glucose substituted | 24 UDP-glucose + Isoheptadecanoyllipoteichoic acid (n=24), linked, unsubstituted -> 24 UDP + Isoheptadecanoyllipoteichoic acid (n=24), linked, glucose substituted | cytosol | 2.4.1.52 | - | -
rxn10310_c: isoheptadecanoyl-lipoteichoic acid synthesis (n=24), linked, N-acetylglucosamine substituted | 24 UDP-N-acetylglucosamine + Isoheptadecanoyllipoteichoic acid (n=24), linked, unsubstituted -> 24 UDP + Isoheptadecanoyllipoteichoic acid (n=24), linked, N-acetyl-D-glucosamine | cytosol | 2.7.8.- | - | -
rxn13399_c: Squalene epoxidase, endoplasmic reticular (NAD) | H2O + NAD + Squalene 2,3-oxide -> NADH + O2 + H+ + Supraene | cytosol | - | - | -
rxn02268_c: (S)-2-methylbutanoyl-CoA:oxygen 2,3-oxidoreductase | 2 H2O + 2 Tiglyl-CoA -> O2 + 2 2-Methylbutyryl-CoA | cytosol | 1.3.99.2 | - | -
rxn00137_c: Adenosine 3',5'-bisphosphate 3'-phosphohydrolase | H2O + Adenosine 3-5-bisphosphate -> Phosphate + AMP | cytosol | 3.1.3.7 | - | -
rxn10284_c: anteisoheptadecanoyl-UDP-glucosyltransferase (monoglucosyl) | UDP-glucose + 1,2-Dianteisoheptadecanoyl-sn-glycerol -> UDP + Monoglucosyl-1,2 dianteisoheptadecanoylglycerol | cytosol | - | - | -
rxn10275_c: anteisoheptadecanoyl-UDP-glucosyltransferase (diglucosyl) | UDP-glucose + Monoglucosyl-1,2 dianteisoheptadecanoylglycerol -> UDP + Diglucosyl-1,2 dianteisoheptadecanoylglycerol | cytosol | - | - | -
rxn10293_c: anteisoheptadecanoyl-lipoteichoic acid synthesis (n=24), linked, unsubstituted | 24 CDPglycerol + Diglucosyl-1,2 dianteisoheptadecanoylglycerol -> 24 CMP + 24 H+ + Anteisoheptadecanoyllipoteichoic acid (n=24), linked, unsubstituted | cytosol | 2.7.8.12 | - | -
rxn10320_c: anteisoheptadecanoyl-lipoteichoic acid synthesis (n=24), unlinked, D-alanine substituted | 24 ATP + 24 D-Alanine + Anteisoheptadecanoyllipoteichoic acid (n=24), linked, unsubstituted -> 24 PPi + 24 AMP + 48 H+ + Anteisoheptadecanoyllipoteichoic acid (n=24), linked, D-alanine substituted | cytosol | - | 1624__SBML_DOTcSBML_DOT__peg_._1648 | -
rxn10311_c: anteisoheptadecanoyl-lipoteichoic acid synthesis (n=24), linked, N-acetylglucosamine substituted | 24 UDP-N-acetylglucosamine + Anteisoheptadecanoyllipoteichoic acid (n=24), linked, unsubstituted -> 24 UDP + Anteisoheptadecanoyllipoteichoic acid (n=24), linked, N-acetyl-D-glucosamine | cytosol | 2.7.8.- | - | -
rxn10302_c: anteisoheptadecanoyl-lipoteichoic acid synthesis (n=24), linked, glucose substituted | 24 UDP-glucose + Anteisoheptadecanoyllipoteichoic acid (n=24), linked, unsubstituted -> 24 UDP + Anteisoheptadecanoyllipoteichoic acid (n=24), linked, glucose substituted | cytosol | 2.4.1.52 | - | -
rxn12224_c: 2-octaprenyl-6-methoxyphenol hydroxylase | O2 + 2-Octaprenyl-6-methoxyphenol -> H2O + 2-Octaprenyl-6-methoxy-1,4-benzoquinone | cytosol | - | - | -
rxn08815_c: Lysophospholipase L1 (2-acylglycerophosphoglycerol, n-C18:0) (periplasm) | H+ + ocdca + Glycerophosphoglycerol -> H2O + 1-Acyl-sn-glycero-3-phosphoglycerol octadecanoyl | cytosol | 3.1.1.5 | - | -
rxn09163_c: Phospholipase A2 (phosphatidylglycerol, n-C18:0) (periplasm) | H+ + ocdca + 1-Acyl-sn-glycero-3-phosphoglycerol octadecanoyl -> H2O + Phosphatidylglycerol dioctadecanoyl | cytosol | 3.1.1.4 | - | -
rxn10336_c: stearoyl-cardiolipin synthase | 2 Phosphatidylglycerol dioctadecanoyl -> Glycerol + Stearoylcardiolipin (B. subtilis) | cytosol | - | - | -
rxn10197_c: TECA4S | H2O + 30 UDP-glucose + 30 UDP-N-acetyl-D-galactosamine -> 30 UDP + 30 H+ + 30 UMP + tcam | cytosol | - | - | -
rxn12225_c: 2-octaprenylphenol hydroxylase | O2 + 2 2-Octaprenylphenol -> 2 2-Octaprenyl-6-hydroxyphenol | cytosol | - | - | -
rxn10192_c: CDP-glycerol:poly(glycerophosphate) glycerophosphotransferase | 45 CDPglycerol + N-Acetyl-beta-D-mannosaminyl-1,4-N-acetyl-D- glucosaminyldiphosphoundecaprenol -> 45 CMP + 45 H+ + Prenol-45n teichoic acid | cytosol | 2.7.8.12 | - | -
rxn10191_c: D-alanine-poly(phosphoribitol) ligase | 45 ATP + 45 D-Alanine + Prenol-45n teichoic acid -> 45 PPi + 45 AMP + 90 H+ + Prenol-45n teichoic acid-alanine substituted | cytosol | 6.1.1.13 | 1624__SBML_DOTcSBML_DOT__peg_._1645 and 1624__SBML_DOTcSBML_DOT__peg_._1646 and 1624__SBML_DOTcSBML_DOT__peg_._1648 | -
rxn10193_c: Poly(glycerol-phosphate) alpha-glucosyltransferase | 45 UDP-glucose + Prenol-45n teichoic acid -> 45 UDP + Prenol-45n teichoic acid-glucose substituted | cytosol | 2.4.1.52 | - | -
rxn10282_c: stearoyl-UDP-glucosyltransferase (monoglucosyl) | UDP-glucose + 1,2-Diacyl-sn-glycerol dioctadecanoyl -> UDP + Monoglucosyl-1,2 distearoylglycerol | cytosol | - | - | -
rxn10273_c: stearoyl-UDP-glucosyltransferase (diglucosyl) | UDP-glucose + Monoglucosyl-1,2 distearoylglycerol -> UDP + Diglucosyl-1,2 distearoylglycerol | cytosol | - | - | -
rxn10291_c: stearoyl-lipoteichoic acid synthesis (n=24), linked, unsubstituted | 24 CDPglycerol + Diglucosyl-1,2 distearoylglycerol -> 24 CMP + 24 H+ + Stearoyllipoteichoic acid (n=24), linked, unsubstituted | cytosol | 2.7.8.12 | - | -
rxn10318_c: stearoyl-lipoteichoic acid synthesis (n=24), unlinked, D-alanine substituted | 24 ATP + 24 D-Alanine + Stearoyllipoteichoic acid (n=24), linked, unsubstituted -> 24 PPi + 24 AMP + 48 H+ + Stearoyllipoteichoic acid (n=24), linked, D-alanine substituted | cytosol | - | 1624__SBML_DOTcSBML_DOT__peg_._1648 | -
rxn10300_c: stearoyl-lipoteichoic acid synthesis (n=24), linked, glucose substituted | 24 UDP-glucose + Stearoyllipoteichoic acid (n=24), linked, unsubstituted -> 24 UDP + Stearoyllipoteichoic acid (n=24), linked, glucose substituted | cytosol | 2.4.1.52 | - | -
rxn10309_c: stearoyl-lipoteichoic acid synthesis (n=24), linked, N-acetylglucosamine substituted | 24 UDP-N-acetylglucosamine + Stearoyllipoteichoic acid (n=24), linked, unsubstituted -> 24 UDP + Stearoyllipoteichoic acid (n=24), linked, N-acetyl-D-glucosamine | cytosol | 2.7.8.- | - | -
rxn06672_c: biotin-carboxyl-carrier-protein:carbon-dioxide ligase (ADP-forming) | ATP + H2CO3 + Holo-[carboxylase] <-> ADP + Phosphate + H+ + Carboxybiotin-carboxyl-carrier protein | cytosol | 6.3.4.14 | 1624__SBML_DOTcSBML_DOT__peg_._1731 and 1624__SBML_DOTcSBML_DOT__peg_._787 and 1624__SBML_DOTcSBML_DOT__peg_._789 | -
rxn06673_c: Acetyl-CoA:carbon-dioxide ligase (ADP-forming) | Acetyl-CoA + Carboxybiotin-carboxyl-carrier protein -> Malonyl-CoA + Holo-[carboxylase] | cytosol | 6.4.1.2 | 1624__SBML_DOTcSBML_DOT__peg_._790 and 1624__SBML_DOTcSBML_DOT__peg_._791 | -
rxn08971_c: NADH dehydrogenase (menaquinone-8 & 0 protons) | NADH + H+ + Menaquinone 8 -> NAD + Menaquinol 8 | cytosol | 1.6.5.3 | 1624__SBML_DOTcSBML_DOT__peg_._1884 or 1624__SBML_DOTcSBML_DOT__peg_._1992 or 1624__SBML_DOTcSBML_DOT__peg_._418 | -
rxn08615_c: glycogen synthase (ADPGlc) | ADPglucose + glycogen(n-1) <-> ADP + Glycogen | cytosol | 2.4.1.21 | 1624__SBML_DOTcSBML_DOT__peg_._1367 | -
rxn05740_c: 1,4-alpha-glucan-branching enzyme | Phosphate + Glycogen <-> Glucose-1-phosphate + glycogen(n-1) | cytosol | - | 1624__SBML_DOTcSBML_DOT__peg_._1366 | -
rxn08793_c: L-Lactate dehydrogenase (menaquinone) | L-Lactate + Menaquinone 8 -> Pyruvate + Menaquinol 8 | cytosol | 1.1.2.3 | 1624__SBML_DOTcSBML_DOT__peg_._1269 or 1624__SBML_DOTcSBML_DOT__peg_._306 or 1624__SBML_DOTcSBML_DOT__peg_._639 | -
rxn10094_c: S-adenosylmethione:2-demethylmenaquinone methyltransferase | S-Adenosyl-L-methionine + 2-Demethylmenaquinone 8 -> S-Adenosyl-homocysteine + H+ + Menaquinone 8 | cytosol | - | - | -
rxn13661_c: S-adenosylmethione:2-demthylmenaquinone methyltransferase (menaquinone 7) | S-Adenosyl-homocysteine + H+ + Menaquinone 7 -> S-Adenosyl-L-methionine + 2dmmq7 | cytosol | - | - | -
rxn05267_c: 1,4-dihydroxy-2-naphthoate octaprenyltransferase | NADH + CO2 + PPi + H+ + 2dmmq7 -> NAD + 1-4-Dihydroxy-2-naphthoate + all-trans-Heptaprenyl diphosphate | cytosol | - | - | -
rxn12008_c: rxn12008 | Isopentenyldiphosphate + all-trans-Heptaprenyl diphosphate -> PPi + H+ + Farnesylfarnesylgeraniol | cytosol | 2.5.1.- | - | -